One subsystem of reduced_model_S7 (LewisLabUCSD/iCHO3K), a genome-scale metabolic model of an organism or community that the file does not name: 271 reactions and 60 genes (part 2 of 2).

136. Pi/malonoate carrier, mitochondrial
   phosphate [mitochondrion] + malonate; propanedioate [cytosol] <=> phosphate [cytosol] + malonate; propanedioate [mitochondrion]
   Genes: Slc25a10

137. Sulfate/malonoate carrier, mitochondrial
   sulfate [mitochondrion] + malonate; propanedioate [cytosol] <=> sulfate [cytosol] + malonate; propanedioate [mitochondrion]
   Genes: Slc25a10

138. L-glutamine transport via electroneutral transporter
   l-glutamine [cytosol] => l-glutamine [mitochondrion]

139. Glycine betaine transport via diffusion (mitochondria to cytosol)
   glycine betaine [mitochondrion] <=> glycine betaine [cytosol]

140. Transport of Glycolate, Mitochondrial
   glycolate c2h3o3 [mitochondrion] <=> glycolate c2h3o3 [cytosol]

141. glycerol transport
   glycerol [cytosol] <=> glycerol [mitochondrion]

142. guanosine facilated transport in mitochondria
   guanosine [cytosol] <=> guanosine [mitochondrion]
   Genes: LOC100754792

143. GTP diffusion in mitochondrion
   gtp c10h12n5o14p3 [cytosol] <=> gtp c10h12n5o14p3 [mitochondrion]
   Genes: Slc25a36

144. Hydrogen sulfide diffusion between the cytosol and mitochondria
   hydrosulfide [cytosol] => hydrosulfide [mitochondrion]

145. Transport of 7, 10, 13-Hexadecatrienoic Acid into Cytosol
   H+ [cytosol] + (z,z,z)-7,10,13-hexadecatrienoic acid [mitochondrion] => H+ [mitochondrion] + (z,z,z)-7,10,13-hexadecatrienoic acid [cytosol]
   Genes: Ucp1

146. 7Alpha-Hydroxycholest-4-En-3-One 12Alpha-Hydroxylase
   (25r)-3alpha,7alpha,12alpha-trihydroxy-5beta-cholestan-26-oyl coenzyme a [cytosol] <=> (25r)-3alpha,7alpha,12alpha-trihydroxy-5beta-cholestan-26-oyl coenzyme a [mitochondrion]
   Genes: LOC100770995

147. Cholate Coenzyme A Ligase
   cholate c [mitochondrion] => cholate c [cytosol]
   Genes: Slc27a5 or Slc27a2

148. Propanoyl Coenzyme A C-Acyltransferase
   3alpha,7alpha-dihydroxy-5beta-cholestanate [cytosol] <=> 3alpha,7alpha-dihydroxy-5beta-cholestanate [mitochondrion]
   Genes: LOC100754813 or Hadhb or Myo5b or Acaa2

149. HMR 4756
   protoporphyrin [cytosol] <=> protoporphyrin [mitochondrion]
   Genes: Abcb6

150. HMR_5420
   iron (fe2+) [cytosol] => iron (fe2+) [mitochondrion]
   Genes: Slc25a37 or Slc25a28

151. HMR 7757
   H+ [cytosol] + succinyl coenzyme a [cytosol] <=> H+ [mitochondrion] + succinyl-coa [mitochondrion]
   Genes: Dbi

152. HMR 7758
   H+ [cytosol] + choloyl-coa(4-) [cytosol] <=> H+ [mitochondrion] + choloyl-coa(4-) [mitochondrion]
   Genes: Dbi

153. Transport of Trans-Delta-2-Heptadecanoic Acid, Mitochondrial
   H+ [cytosol] + trans-delta-2-heptadecanoic acid [mitochondrion] => H+ [mitochondrion] + trans-delta-2-heptadecanoic acid [cytosol]
   Genes: Ucp1

154. Uncoupling protein
   H+ [mitochondrial intermembrane space] => H+ [mitochondrion]
   Genes: Slc25a14 or Ucp3 or Ucp3 or LOC100758980 or Slc25a14 or Ucp1 or Slc25a27

155. Indole 3 acetate mitochondrial transport via diffusion
   indole 3 acetate c10h8no2 [cytosol] <=> indole 3 acetate c10h8no2 [mitochondrion]

156. inosine facilated transport in mitochondria
   inosine [cytosol] <=> inosine [mitochondrion]
   Genes: LOC100754792

157. ITP diffusion in mitochondrion
   itp c10h11n4o14p3 [cytosol] <=> itp(3-) [mitochondrion]
   Genes: Slc25a36

158. L-lactate transport, mitochondrial
   H+ [cytosol] + (s)-lactate [cytosol] <=> H+ [mitochondrion] + (s)-lactate [mitochondrion]
   Genes: Slc16a1

159. Lysine mitochondrial transport via ornithine carrier
   H+ [mitochondrion] + l-lysinium(1+) [cytosol] <=> H+ [cytosol] + l-lysinium(1+) [mitochondrion]
   Genes: Slc25a15

160. transport of NAD into mitochondria
   NAD+ [cytosol] <=> NAD+ [mitochondrion]
   Genes: LOC100754521

161. sodium proton antiporter (H:NA is 1:1)
   H+ [mitochondrion] + sodium [cytosol] <=> H+ [cytosol] + sodium (1+) [mitochondrion]
   Genes: Slc9b2

162. Transport of 2-hydroxyglutarate, Mitochondrial
   sodium [cytosol] + 2-hydroxyglutarate [cytosol] <=> sodium (1+) [mitochondrion] + 2-hydroxyglutarate [mitochondrion]

163. phosphatidylcholine flippase
   atp c10h12n5o13p3 [cytosol] + h2o [cytosol] + phosphatidylcholine [mitochondrion] => H+ [cytosol] + phosphate [cytosol] + adp c10h12n5o10p2 [cytosol] + phosphatidylcholine [cytosol]
   Genes: (Atp8a1 or Atp8a2 or Atp8b1 or Atp8b2 or Atp8b3 or Atp8b4 or Atp9b or Atp10a or Atp10b or Atp11a or Atp11b or Atp11c) and (Tmem30a or Tmem30b)

164. Heme transport to cytosol via ABC system
   atp c10h12n5o13p3 [cytosol] + h2o [cytosol] + protoheme c34h30fen4o4 [mitochondrion] => H+ [cytosol] + phosphate [cytosol] + adp c10h12n5o10p2 [cytosol] + protoheme c34h30fen4o4 [cytosol]
   Genes: Abcb7

165. Transport of Phenylpyruvate via Proton Symport, Mitochondrial
   H+ [mitochondrion] + phenylpyruvate [mitochondrion] <=> H+ [cytosol] + phenylpyruvate [cytosol]
   Genes: Mpc1 or Mpc2

166. phosphate transporter, mitochondrial
   H+ [cytosol] + phosphate [cytosol] <=> H+ [mitochondrion] + phosphate [mitochondrion]
   Genes: Slc25a3

167. Postulated transport reaction
   9-octadecenoyl-coa; cis-9-octadecenoyl-coa [cytosol] <=> 9-octadecenoyl-coa; cis-9-octadecenoyl-coa [mitochondrion]

168. phosphatidylserine flippase
   atp c10h12n5o13p3 [cytosol] + h2o [cytosol] + phosphatidylserine [cytosol] => H+ [cytosol] + phosphate [cytosol] + adp c10h12n5o10p2 [cytosol] + phosphatidylserine [mitochondrion]
   Genes: Atp8a2 or Atp10a or Atp8a1

169. pyruvate mitochondrial transport via proton symport
   H+ [cytosol] + pyruvate [cytosol] <=> pyruvate [mitochondrion] + H+ [mitochondrion]
   Genes: Slc16a1

170. pyruvate transport, mitochondrial
   pyruvate [cytosol] <=> pyruvate [mitochondrion]
   Genes: Mpc1 and Mpc2

171. Sarcosine transport (mitochondrial)
   sarcosine c3h7no2 [cytosol] <=> sarcosine c3h7no2 [mitochondrion]

172. SameRxns016
   octadecenoate (n-c18:1); cis-9-octadecenoate [mitochondrion] <=> octadecenoate (n-c18:1) [extracellular space]

173. SameRxns017
   behenate, docosanoate [mitochondrion] <=> behenate, docosanoate [extracellular space]

174. SameRxns023
   hexacosanoyl-coa (n-c26:0coa) [mitochondrion] <=> hexacosanoyl coa n c260coa c47h82n7o17p3s [cytosol]

175. SameRxns024
   lignocerate; tetracosanoic acid [mitochondrion] <=> lignoceric acid [cytosol]

176. SameRxns026
   nervonyl coa; (z)-tetracos-15-enoyl coa [mitochondrion] <=> nervonyl coenzyme a [cytosol]

177. SameRxns029
   tetracosapentaenoyl coenzyme a, n-3 [mitochondrion] <=> tetracosapentaenoyl coenzyme a, n-3 [cytosol]

178. SameRxns032
   octadecanoate (n-c18:0) [mitochondrion] <=> octadecanoate (n-c18:0) [extracellular space]

179. SameRxns033
   arachidate [mitochondrion] <=> arachidic acid [extracellular space]

180. SameRxns100
   didp; 2'-deoxyinosine-5'-diphosphate(3-) [mitochondrion] <=> didp; 2'-deoxyinosine-5'-diphosphate(3-) [cytosol]

181. SameRxns101
   ditp(4-) [mitochondrion] <=> ditp(4-) [cytosol]

182. SameRxns102
   idp(3-) [mitochondrion] <=> idp c10h11n4o11p2 [cytosol]

183. SameRxns105
   IMP [mitochondrion] <=> imp c10h11n4o8p [extracellular space]

184. Thiocyanate transport via diffusion (mitochondrial)
   thiocyanate [mitochondrion] => thiocyanate [cytosol]

185. Transport of 7Z, 10Z-Hexadecadienoic Acid into Cytosol
   H+ [cytosol] + 7z,10z-hexadecadienoic acid [mitochondrion] => H+ [mitochondrion] + 7z,10z-hexadecadienoic acid [cytosol]
   Genes: Ucp1

186. 5,6,7,8-Tetrahydrofolate transport, diffusion, mitochondrial
   5,6,7,8-tetrahydrofolate [cytosol] <=> 5,6,7,8-tetrahydrofolate [mitochondrion]

187. Thiamine monophosphate transport, mitochondrial
   h2o [mitochondrion] + thiamin monophosphate [cytosol] <=> h2o [cytosol] + thiamin monophosphate [mitochondrion]

188. Thiamine diphosphate transport in via anion antiport, mitochondria
   2 h2o [mitochondrion] + thiamine diphosphate [cytosol] => 2 h2o [cytosol] + thiamine diphosphate [mitochondrion]
   Genes: Slc25a19

189. thymd transport
   thymidine c10h14n2o5 [cytosol] <=> thymidine c10h14n2o5 [mitochondrion]
   Genes: LOC100754792

190. Uridine facilitated transport in mitochondria
   uridine [cytosol] <=> uridine [mitochondrion]
   Genes: LOC100754792

191. UTP diffusion in mitochondrion
   Uridine 5'-triphosphate [cytosol] <=> Uridine 5'-triphosphate [mitochondrion]
   Genes: Slc25a36

192. transport of ubiquinone into mitochondria
   ubiquinone-10 [cytosol] <=> ubiquinone-10 [mitochondrion]

193. Mitochondrial Carrier (MC) TCDB:2.A.29.2.7
   reduced glutathione [cytosol] + phosphate [mitochondrion] <=> phosphate [cytosol] + reduced glutathione [mitochondrion]
   Genes: Slc25a10

194. Facilitated diffusion
   l-glutamate(1-) [mitochondrion] + l-proline [cytosol] <=> l-glutamate(1-) [cytosol] + l-proline [mitochondrion]

195. Postulated transport reaction
   3-phospho-d-glycerate [mitochondrion] => 3-phospho-d-glycerate [cytosol]

196. Folate facilitated diffusion, mitochondrial
   folate [cytosol] => folate [mitochondrion]
   Genes: Slc25a32

197. Facilitated diffusion
   pantetheine [mitochondrion] <=> pantetheine [cytosol]

198. Tyrosine Vesicular transport
   l-tyrosine [cytosol] => l-tyrosine [mitochondrion]

199. Transport reaction
   l-cysteine [cytosol] => l-cysteine [mitochondrion]

200. Transport reaction
   H+ [cytosol] + l-phenylalanine [mitochondrion] => H+ [mitochondrion] + l-phenylalanine [cytosol]

201. Transport of trans-vaccenate, mitochondrial
   trans-vaccenate [peroxisome] <=> trans-vaccenate [mitochondrion]

202. Transport of cervonic acid, mitochondrial
   cervonic acid, c22:6 n-3 [peroxisome] <=> cervonic acid, c22:6 n-3 [mitochondrion]

203. Transport of c8:1fatty acyl-carnitine, mitochondrial
   c8:1fatty acyl-carnitine, derived from c18:4 [peroxisome] <=> c8:1fatty acyl-carnitine, derived from c18:4 [mitochondrion]

204. Transport of 5beta-cholestan-3alpha,7alpha,12alpha,24(s)-tetrol, mitochondrial
   5beta-cholestan-3alpha,7alpha,12alpha,24(s)-tetrol [cytosol] <=> 5beta-cholestan-3alpha,7alpha,12alpha,24(s)-tetrol [mitochondrion]

205. Transport of 5beta-cholestane-3alpha,7alpha,24-triol, mitochondrial
   5beta-cholestane-3alpha,7alpha,24-triol [cytosol] <=> 5beta-cholestane-3alpha,7alpha,24-triol [mitochondrion]

206. Transport of tetrahca, mitochondrial
   tetrahca [cytosol] <=> tetrahca [mitochondrion]

207. Transport of 3,7,24thca, mitochondrial
   3,7,24thca [cytosol] <=> 3,7,24thca [mitochondrion]

208. HMR 8505
   (s)-lactaldehyde [cytosol] <=> (s)-lactaldehyde [mitochondrion]

209. HMR 8510
   (r)-s-lactoylglutathionate(1-) [cytosol] <=> (r)-s-lactoylglutathionate(1-) [mitochondrion]

210. HMR_8562
   indole 3 acetaldehyde c10h9no [cytosol] <=> indole 3 acetaldehyde c10h9no [mitochondrion]

211. Transport of Phosphatidyl Glycerol Phosphate, Mitochondrial
   phosphatidyl glycerol phosphate [mitochondrion] <=> phosphatidyl glycerol phosphate [cytosol]

212. Transport of Phosphatidylglycerol, Endoplasmatic Reticulum
   phosphatidylglycerol(1-) [mitochondrion] <=> phosphatidylglycerol(1-) [cytosol]

213. HMR 0587
   cardiolipin [cytosol] <=> cardiolipin [mitochondrion]

214. dADP transport via dCDP antiport
   dadp c10h12n5o9p2 [cytosol] + dcdp c9h12n3o10p2 [mitochondrion] <=> dadp c10h12n5o9p2 [mitochondrion] + dcdp c9h12n3o10p2 [cytosol]
   Genes: Slc25a19

215. dADP transport via dGDP antiport
   dadp c10h12n5o9p2 [cytosol] + dgdp c10h12n5o10p2 [mitochondrion] <=> dgdp c10h12n5o10p2 [cytosol] + dadp c10h12n5o9p2 [mitochondrion]
   Genes: Slc25a19

216. Transport of dUDP via dADP Antiport
   dadp c10h12n5o9p2 [mitochondrion] + dudp c9h11n2o11p2 [cytosol] => dadp c10h12n5o9p2 [cytosol] + dudp c9h11n2o11p2 [mitochondrion]
   Genes: Slc25a19

217. dADP transport via ADP antiport
   adp c10h12n5o10p2 [mitochondrion] + dadp c10h12n5o9p2 [cytosol] => adp c10h12n5o10p2 [cytosol] + dadp c10h12n5o9p2 [mitochondrion]
   Genes: Slc25a19

218. Transport of dTDP via dADP Antiport
   dadp c10h12n5o9p2 [mitochondrion] + dtdp c10h13n2o11p2 [cytosol] => dadp c10h12n5o9p2 [cytosol] + dtdp c10h13n2o11p2 [mitochondrion]
   Genes: Slc25a19

219. dADP transport via ATP antiport
   atp c10h12n5o13p3 [mitochondrion] + dadp c10h12n5o9p2 [cytosol] => atp c10h12n5o13p3 [cytosol] + dadp c10h12n5o9p2 [mitochondrion]
   Genes: Slc25a19

220. Transport of dCDP via dADP Antiport
   dadp c10h12n5o9p2 [mitochondrion] + dcdp c9h12n3o10p2 [cytosol] => dadp c10h12n5o9p2 [cytosol] + dcdp c9h12n3o10p2 [mitochondrion]
   Genes: Slc25a19

221. dADP transport via dUDP antiport
   dadp c10h12n5o9p2 [cytosol] + dudp c9h11n2o11p2 [mitochondrion] <=> dadp c10h12n5o9p2 [mitochondrion] + dudp c9h11n2o11p2 [cytosol]
   Genes: Slc25a19

222. Transport of dGDP via dADP Antiport
   dgdp c10h12n5o10p2 [cytosol] + dadp c10h12n5o9p2 [mitochondrion] => dadp c10h12n5o9p2 [cytosol] + dgdp c10h12n5o10p2 [mitochondrion]
   Genes: Slc25a19

223. dADP transport via dTDP antiport
   dadp c10h12n5o9p2 [cytosol] + dtdp c10h13n2o11p2 [mitochondrion] <=> dadp c10h12n5o9p2 [mitochondrion] + dtdp c10h13n2o11p2 [cytosol]
   Genes: Slc25a19

224. dUTP transport via dADP antiport
   dadp c10h12n5o9p2 [mitochondrion] + dutp c9h11n2o14p3 [cytosol] => dadp c10h12n5o9p2 [cytosol] + dutp c9h11n2o14p3 [mitochondrion]
   Genes: Slc25a19

225. dTTP transport via dADP antiport
   dadp c10h12n5o9p2 [mitochondrion] + dttp c10h13n2o14p3 [cytosol] => dadp c10h12n5o9p2 [cytosol] + dttp c10h13n2o14p3 [mitochondrion]
   Genes: Slc25a19

226. dCTP transport via dADP antiport
   dctp c9h12n3o13p3 [cytosol] + dadp c10h12n5o9p2 [mitochondrion] => dadp c10h12n5o9p2 [cytosol] + dctp c9h12n3o13p3 [mitochondrion]
   Genes: Slc25a19

227. dGTP transport via dADP antiport
   dgtp c10h12n5o13p3 [cytosol] + dadp c10h12n5o9p2 [mitochondrion] => dadp c10h12n5o9p2 [cytosol] + dgtp c10h12n5o13p3 [mitochondrion]
   Genes: Slc25a19

228. dATP transport via dADP antiport
   datp c10h12n5o12p3 [cytosol] + dadp c10h12n5o9p2 [mitochondrion] => dadp c10h12n5o9p2 [cytosol] + datp c10h12n5o12p3 [mitochondrion]
   Genes: Slc25a19

229. dUDP transport via dTDP antiport
   dtdp c10h13n2o11p2 [mitochondrion] + dudp c9h11n2o11p2 [cytosol] <=> dtdp c10h13n2o11p2 [cytosol] + dudp c9h11n2o11p2 [mitochondrion]
   Genes: Slc25a19

230. dTDP transport via ATP antiport
   atp c10h12n5o13p3 [mitochondrion] + dtdp c10h13n2o11p2 [cytosol] => atp c10h12n5o13p3 [cytosol] + dtdp c10h13n2o11p2 [mitochondrion]
   Genes: Slc25a19

231. dTDP transport via dGTP antiport
   dgdp c10h12n5o10p2 [mitochondrion] + dtdp c10h13n2o11p2 [cytosol] <=> dgdp c10h12n5o10p2 [cytosol] + dtdp c10h13n2o11p2 [mitochondrion]
   Genes: Slc25a19

232. dUDP transport via dGDP antiport
   dgdp c10h12n5o10p2 [mitochondrion] + dudp c9h11n2o11p2 [cytosol] <=> dgdp c10h12n5o10p2 [cytosol] + dudp c9h11n2o11p2 [mitochondrion]
   Genes: Slc25a19

233. dCDP transport via dGDP antiport
   dcdp c9h12n3o10p2 [cytosol] + dgdp c10h12n5o10p2 [mitochondrion] <=> dgdp c10h12n5o10p2 [cytosol] + dcdp c9h12n3o10p2 [mitochondrion]
   Genes: Slc25a19

234. dUDP transport via dCDP antiport
   dcdp c9h12n3o10p2 [mitochondrion] + dudp c9h11n2o11p2 [cytosol] <=> dcdp c9h12n3o10p2 [cytosol] + dudp c9h11n2o11p2 [mitochondrion]
   Genes: Slc25a19

235. dTDP transport via dCDP antiport
   dcdp c9h12n3o10p2 [mitochondrion] + dtdp c10h13n2o11p2 [cytosol] <=> dcdp c9h12n3o10p2 [cytosol] + dtdp c10h13n2o11p2 [mitochondrion]
   Genes: Slc25a19

236. Transport of dCDP via dUDP Antiport
   dcdp c9h12n3o10p2 [cytosol] + dudp c9h11n2o11p2 [mitochondrion] => dcdp c9h12n3o10p2 [mitochondrion] + dudp c9h11n2o11p2 [cytosol]
   Genes: Slc25a19

237. Transport of dGDP via dCDP Antiport
   dgdp c10h12n5o10p2 [cytosol] + dcdp c9h12n3o10p2 [mitochondrion] => dcdp c9h12n3o10p2 [cytosol] + dgdp c10h12n5o10p2 [mitochondrion]
   Genes: Slc25a19

238. Transport of dCDP via dTDP Antiport
   dcdp c9h12n3o10p2 [cytosol] + dtdp c10h13n2o11p2 [mitochondrion] => dcdp c9h12n3o10p2 [mitochondrion] + dtdp c10h13n2o11p2 [cytosol]
   Genes: Slc25a19

239. dATP transport via dCDP antiport
   datp c10h12n5o12p3 [cytosol] + dcdp c9h12n3o10p2 [mitochondrion] => datp c10h12n5o12p3 [mitochondrion] + dcdp c9h12n3o10p2 [cytosol]
   Genes: Slc25a19

240. dCDP transport via ADP antiport
   adp c10h12n5o10p2 [mitochondrion] + dcdp c9h12n3o10p2 [cytosol] => adp c10h12n5o10p2 [cytosol] + dcdp c9h12n3o10p2 [mitochondrion]
   Genes: Slc25a19

241. dUTP transport via dCDP antiport
   dcdp c9h12n3o10p2 [mitochondrion] + dutp c9h11n2o14p3 [cytosol] => dcdp c9h12n3o10p2 [cytosol] + dutp c9h11n2o14p3 [mitochondrion]
   Genes: Slc25a19

242. dCDP transport via ATP antiport
   atp c10h12n5o13p3 [mitochondrion] + dcdp c9h12n3o10p2 [cytosol] => atp c10h12n5o13p3 [cytosol] + dcdp c9h12n3o10p2 [mitochondrion]
   Genes: Slc25a19

243. dTTP transport via dCDP antiport
   dcdp c9h12n3o10p2 [mitochondrion] + dttp c10h13n2o14p3 [cytosol] => dcdp c9h12n3o10p2 [cytosol] + dttp c10h13n2o14p3 [mitochondrion]
   Genes: Slc25a19

244. dCTP transport via dCDP antiport
   dctp c9h12n3o13p3 [cytosol] + dcdp c9h12n3o10p2 [mitochondrion] => dctp c9h12n3o13p3 [mitochondrion] + dcdp c9h12n3o10p2 [cytosol]
   Genes: Slc25a19

245. dGTP transport via dCDP antiport
   dgtp c10h12n5o13p3 [cytosol] + dcdp c9h12n3o10p2 [mitochondrion] => dgtp c10h12n5o13p3 [mitochondrion] + dcdp c9h12n3o10p2 [cytosol]
   Genes: Slc25a19

246. dTDP transport via ADP antiport
   adp c10h12n5o10p2 [mitochondrion] + dtdp c10h13n2o11p2 [cytosol] => adp c10h12n5o10p2 [cytosol] + dtdp c10h13n2o11p2 [mitochondrion]
   Genes: Slc25a19

247. Transport of dGDP via dTDP Antiport
   dgdp c10h12n5o10p2 [cytosol] + dtdp c10h13n2o11p2 [mitochondrion] => dgdp c10h12n5o10p2 [mitochondrion] + dtdp c10h13n2o11p2 [cytosol]
   Genes: Slc25a19

248. dUTP transport via dGDP antiport
   dgdp c10h12n5o10p2 [mitochondrion] + dutp c9h11n2o14p3 [cytosol] => dgdp c10h12n5o10p2 [cytosol] + dutp c9h11n2o14p3 [mitochondrion]
   Genes: Slc25a19

249. dGDP transport via ATP antiport
   atp c10h12n5o13p3 [mitochondrion] + dgdp c10h12n5o10p2 [cytosol] => atp c10h12n5o13p3 [cytosol] + dgdp c10h12n5o10p2 [mitochondrion]
   Genes: Slc25a19

250. dTTP transport via dGDP antiport
   dgdp c10h12n5o10p2 [mitochondrion] + dttp c10h13n2o14p3 [cytosol] => dgdp c10h12n5o10p2 [cytosol] + dttp c10h13n2o14p3 [mitochondrion]
   Genes: Slc25a19

251. Transport of dGDP via dUDP Antiport
   dgdp c10h12n5o10p2 [cytosol] + dudp c9h11n2o11p2 [mitochondrion] => dgdp c10h12n5o10p2 [mitochondrion] + dudp c9h11n2o11p2 [cytosol]
   Genes: Slc25a19

252. dCTP transport via dGDP antiport
   dctp c9h12n3o13p3 [cytosol] + dgdp c10h12n5o10p2 [mitochondrion] => dgdp c10h12n5o10p2 [cytosol] + dctp c9h12n3o13p3 [mitochondrion]
   Genes: Slc25a19

253. Mitochondrial Carrier (MC) TCDB:2.A.29.16.1
   adp c10h12n5o10p2 [mitochondrion] + dgdp c10h12n5o10p2 [cytosol] => adp c10h12n5o10p2 [cytosol] + dgdp c10h12n5o10p2 [mitochondrion]
   Genes: Slc25a19

254. dGTP transport via dGDP antiport
   dgtp c10h12n5o13p3 [cytosol] + dgdp c10h12n5o10p2 [mitochondrion] => dgdp c10h12n5o10p2 [cytosol] + dgtp c10h12n5o13p3 [mitochondrion]
   Genes: Slc25a19

255. dATP transport via dGDP antiport
   datp c10h12n5o12p3 [cytosol] + dgdp c10h12n5o10p2 [mitochondrion] => dgdp c10h12n5o10p2 [cytosol] + datp c10h12n5o12p3 [mitochondrion]
   Genes: Slc25a19

256. dUDP transport via ADP antiport
   adp c10h12n5o10p2 [mitochondrion] + dudp c9h11n2o11p2 [cytosol] => adp c10h12n5o10p2 [cytosol] + dudp c9h11n2o11p2 [mitochondrion]
   Genes: Slc25a19

257. Transport of dTDP via dUDP Antiport
   dtdp c10h13n2o11p2 [cytosol] + dudp c9h11n2o11p2 [mitochondrion] => dtdp c10h13n2o11p2 [mitochondrion] + dudp c9h11n2o11p2 [cytosol]
   Genes: Slc25a19

258. dUTP transport via dTDP antiport
   dtdp c10h13n2o11p2 [mitochondrion] + dutp c9h11n2o14p3 [cytosol] => dtdp c10h13n2o11p2 [cytosol] + dutp c9h11n2o14p3 [mitochondrion]
   Genes: Slc25a19

259. dTTP transport via dTDP antiport
   dtdp c10h13n2o11p2 [mitochondrion] + dttp c10h13n2o14p3 [cytosol] => dtdp c10h13n2o11p2 [cytosol] + dttp c10h13n2o14p3 [mitochondrion]
   Genes: Slc25a19

260. dATP transport via dTDP antiport
   datp c10h12n5o12p3 [cytosol] + dtdp c10h13n2o11p2 [mitochondrion] => datp c10h12n5o12p3 [mitochondrion] + dtdp c10h13n2o11p2 [cytosol]
   Genes: Slc25a19

261. dGTP transport via dTDP antiport
   dgtp c10h12n5o13p3 [cytosol] + dtdp c10h13n2o11p2 [mitochondrion] => dgtp c10h12n5o13p3 [mitochondrion] + dtdp c10h13n2o11p2 [cytosol]
   Genes: Slc25a19

262. dUDP transport via ATP antiport
   atp c10h12n5o13p3 [mitochondrion] + dudp c9h11n2o11p2 [cytosol] => atp c10h12n5o13p3 [cytosol] + dudp c9h11n2o11p2 [mitochondrion]
   Genes: Slc25a19

263. dUTP transport via dUDP antiport
   dudp c9h11n2o11p2 [mitochondrion] + dutp c9h11n2o14p3 [cytosol] => dudp c9h11n2o11p2 [cytosol] + dutp c9h11n2o14p3 [mitochondrion]
   Genes: Slc25a19

264. dTTP transport via dUDP antiport
   dudp c9h11n2o11p2 [mitochondrion] + dttp c10h13n2o14p3 [cytosol] => dudp c9h11n2o11p2 [cytosol] + dttp c10h13n2o14p3 [mitochondrion]
   Genes: Slc25a19

265. dATP transport via dUDP antiport
   datp c10h12n5o12p3 [cytosol] + dudp c9h11n2o11p2 [mitochondrion] => datp c10h12n5o12p3 [mitochondrion] + dudp c9h11n2o11p2 [cytosol]
   Genes: Slc25a19

266. dCTP transport via dUDP antiport
   dctp c9h12n3o13p3 [cytosol] + dudp c9h11n2o11p2 [mitochondrion] => dctp c9h12n3o13p3 [mitochondrion] + dudp c9h11n2o11p2 [cytosol]
   Genes: Slc25a19

267. dGTP transport via dUDP antiport
   dgtp c10h12n5o13p3 [cytosol] + dudp c9h11n2o11p2 [mitochondrion] => dgtp c10h12n5o13p3 [mitochondrion] + dudp c9h11n2o11p2 [cytosol]
   Genes: Slc25a19

268. TCDB:2.A.1.13.5 TCDB:2.A.1.13.1
   H+ [cytosol] + 2-oxobutanoate [cytosol] => H+ [mitochondrion] + 2-oxobutanoate [mitochondrion]
   Genes: Slc16a7 or Slc16a1

269. TCDB:2.A.1.13.5 TCDB:2.A.1.13.1
   H+ [cytosol] + 2-oxobutanoate [mitochondrion] => H+ [mitochondrion] + 2-oxobutanoate [cytosol]
   Genes: Slc16a7 or Slc16a1

270. Mitochondrial Carrier (MC) TCDB:2.A.29.7.2
   H+ [cytosol] + isocitrate [cytosol] + oxalate [mitochondrion] => H+ [mitochondrion] + isocitrate [mitochondrion] + oxalate [cytosol]
   Genes: Slc25a1

271. Mitochondrial Carrier (MC) TCDB:2.A.29.2.7
   phosphate [mitochondrion] + oxalate [cytosol] <=> phosphate [cytosol] + oxalate [mitochondrion]
   Genes: Slc25a10

Subsystem: TRANSPORT, MITOCHONDRIAL